# Metabolic pathways - Pseudomonas piscis (part 2 of 10)
KEGG pathway ppii01100
Organism: Pseudomonas piscis (Prokaryotes > Bacteria > other Gammaproteobacteria > Pseudomonas)
Genes are placed on KEGG's reference pathway by orthology. The organism may not use every step.

[De novo purine biosynthesis, PRPP + glutamine => IMP (module M00048, complete in this genome)]
10. 1-(5'-Phosphoribosyl)-5-amino-4-imidazolecarboxamide <=> 1-(5'-Phosphoribosyl)-5-formamido-4-imidazolecarboxamide. 10-Formyltetrahydrofolate + 1-(5'-Phosphoribosyl)-5-amino-4-imidazolecarboxamide <=> Tetrahydrofolate + 1-(5'-Phosphoribosyl)-5-formamido-4-imidazolecarboxamide (R04560, EC 2.1.2.3). Catalysed by phosphoribosylaminoimidazolecarboxamide formyltransferase / IMP cyclohydrolase: purH (QL104_03320).
11. 1-(5'-Phosphoribosyl)-5-formamido-4-imidazolecarboxamide <=> IMP. IMP + H2O <=> 1-(5'-Phosphoribosyl)-5-formamido-4-imidazolecarboxamide (R01127, EC 3.5.4.10). Catalysed by phosphoribosylaminoimidazolecarboxamide formyltransferase / IMP cyclohydrolase: purH.

[Pentose phosphate pathway (Pentose phosphate cycle) (module M00004, complete in this genome)]
1. beta-D-Glucose 6-phosphate <=> D-Glucono-1,5-lactone 6-phosphate. beta-D-Glucose 6-phosphate + NADP+ <=> D-Glucono-1,5-lactone 6-phosphate + NADPH + H+ (R02736, EC 1.1.1.363, 1.1.1.49). Catalysed by glucose-6-phosphate 1-dehydrogenase: zwf (QL104_16520), zwf (QL104_23950). Alternatively: beta-D-Glucose 6-phosphate + NAD+ <=> D-Glucono-1,5-lactone 6-phosphate + NADH + H+ (R10907, EC 1.1.1.363). Catalysed by glucose-6-phosphate 1-dehydrogenase: zwf.
2. D-Glucono-1,5-lactone 6-phosphate <=> 6-Phospho-D-gluconate. D-Glucono-1,5-lactone 6-phosphate + H2O <=> 6-Phospho-D-gluconate (R02035, EC 3.1.1.31). Catalysed by 6-phosphogluconolactonase: pgl (QL104_23945); 6-phosphogluconolactonase: QL104_16920.
3. 6-Phospho-D-gluconate <=> D-Ribulose 5-phosphate. 6-Phospho-D-gluconate + NADP+ <=> D-Ribulose 5-phosphate + CO2 + NADPH + H+ (R01528, EC 1.1.1.44). Catalysed by 6-phosphogluconate dehydrogenase: gnd (QL104_16525). Alternatively: 6-Phospho-D-gluconate + NAD+ <=> D-Ribulose 5-phosphate + CO2 + NADH + H+ (R10221, EC 1.1.1.343). Catalysed by 6-phosphogluconate dehydrogenase: gnd.
4. D-Ribulose 5-phosphate <=> D-Xylulose 5-phosphate (R01529, EC 5.1.3.1). Catalysed by ribulose-phosphate 3-epimerase: rpe (QL104_28505).
5. From the product of step 3: D-Ribulose 5-phosphate <=> D-Ribose 5-phosphate. D-Ribose 5-phosphate <=> D-Ribulose 5-phosphate (R01056, EC 5.3.1.6). Catalysed by ribose 5-phosphate isomerase A: rpiA (QL104_29855).
6. D-Ribose 5-phosphate + D-Xylulose 5-phosphate <=> Sedoheptulose 7-phosphate + D-Glyceraldehyde 3-phosphate. Sedoheptulose 7-phosphate + D-Glyceraldehyde 3-phosphate <=> D-Ribose 5-phosphate + D-Xylulose 5-phosphate (R01641, EC 2.2.1.1). Catalysed by transketolase: tkt (QL104_29270).
7. Sedoheptulose 7-phosphate + D-Glyceraldehyde 3-phosphate <=> D-Erythrose 4-phosphate + D-Fructose 6-phosphate (R08575, EC 2.2.1.2). Catalysed by transaldolase: tal (QL104_10410).
8. D-Erythrose 4-phosphate + D-Xylulose 5-phosphate <=> D-Fructose 6-phosphate + D-Glyceraldehyde 3-phosphate. D-Fructose 6-phosphate + D-Glyceraldehyde 3-phosphate <=> D-Erythrose 4-phosphate + D-Xylulose 5-phosphate (R01067, EC 2.2.1.1). Catalysed by transketolase: tkt.
9. D-Fructose 6-phosphate <=> alpha-D-Glucose 6-phosphate. alpha-D-Glucose 6-phosphate <=> D-Fructose 6-phosphate (R13199, EC 5.3.1.9). Catalysed by glucose-6-phosphate isomerase: pgi (QL104_26875).
10. alpha-D-Glucose 6-phosphate <=> beta-D-Glucose 6-phosphate (R02739, EC 5.1.3.15, 5.3.1.9). Catalysed by glucose-6-phosphate 1-epimerase: QL104_30975; glucose-6-phosphate isomerase: pgi.

[Valine/isoleucine biosynthesis, pyruvate => valine / 2-oxobutanoate => isoleucine (module M00019, complete in this genome)]
1. Pyruvate <=> (S)-2-Acetolactate. (S)-2-Acetolactate + CO2 <=> 2 Pyruvate (R00226, EC 2.2.1.6). Catalysed by acetolactate synthase I/II/III large subunit: QL104_24585, QL104_25675, QL104_26750, QL104_31055; acetolactate synthase I/III small subunit: ilvN (QL104_26745).
2. (S)-2-Acetolactate <=> 3-Hydroxy-3-methyl-2-oxobutanoic acid (R05071, EC 1.1.1.86). Catalysed by ketol-acid reductoisomerase: ilvC (QL104_26740).
3. 3-Hydroxy-3-methyl-2-oxobutanoic acid => (R)-2,3-Dihydroxy-3-methylbutanoate. (R)-2,3-Dihydroxy-3-methylbutanoate + NADP+ <=> 3-Hydroxy-3-methyl-2-oxobutanoic acid + NADPH + H+ (R04440, EC 1.1.1.86). Catalysed by ketol-acid reductoisomerase: ilvC.
* Alternative to steps 2-3: (S)-2-Acetolactate => (R)-2,3-Dihydroxy-3-methylbutanoate. (R)-2,3-Dihydroxy-3-methylbutanoate + NADP+ <=> (S)-2-Acetolactate + NADPH + H+ (R04439, EC 1.1.1.86). Catalysed by ketol-acid reductoisomerase: ilvC.
4. (R)-2,3-Dihydroxy-3-methylbutanoate <=> 3-Methyl-2-oxobutanoic acid. (R)-2,3-Dihydroxy-3-methylbutanoate <=> 3-Methyl-2-oxobutanoic acid + H2O (R04441, EC 4.2.1.9). Catalysed by dihydroxy-acid dehydratase: ilvD (QL104_29710).
5. 3-Methyl-2-oxobutanoic acid <=> L-Valine. L-Valine + 2-Oxoglutarate <=> 3-Methyl-2-oxobutanoic acid + L-Glutamate (R01214, EC 2.6.1.42). Catalysed by branched-chain amino acid aminotransferase: QL104_13305.
6. New starting compound: 2-Oxobutanoate <=> (S)-2-Aceto-2-hydroxybutanoate. Pyruvate + 2-Oxobutanoate <=> (S)-2-Aceto-2-hydroxybutanoate + CO2 (R08648, EC 2.2.1.6). Catalysed by acetolactate synthase I/II/III large subunit: QL104_24585, QL104_25675, QL104_26750, QL104_31055; acetolactate synthase I/III small subunit: ilvN.
7. (S)-2-Aceto-2-hydroxybutanoate <=> (R)-3-Hydroxy-3-methyl-2-oxopentanoate (R05069, EC 1.1.1.86). Catalysed by ketol-acid reductoisomerase: ilvC.
8. (R)-3-Hydroxy-3-methyl-2-oxopentanoate => (R)-2,3-Dihydroxy-3-methylpentanoate. (R)-2,3-Dihydroxy-3-methylpentanoate + NADP+ <=> (R)-3-Hydroxy-3-methyl-2-oxopentanoate + NADPH + H+ (R05068, EC 1.1.1.86). Catalysed by ketol-acid reductoisomerase: ilvC.
9. (R)-2,3-Dihydroxy-3-methylpentanoate <=> (S)-3-Methyl-2-oxopentanoic acid. (R)-2,3-Dihydroxy-3-methylpentanoate <=> (S)-3-Methyl-2-oxopentanoic acid + H2O (R05070, EC 4.2.1.9). Catalysed by dihydroxy-acid dehydratase: ilvD.
10. (S)-3-Methyl-2-oxopentanoic acid <=> L-Isoleucine. L-Isoleucine + 2-Oxoglutarate <=> (S)-3-Methyl-2-oxopentanoic acid + L-Glutamate (R02199, EC 2.6.1.42). Catalysed by branched-chain amino acid aminotransferase: QL104_13305.

[Heme biosynthesis, plants and bacteria, glutamate => heme (module M00121, complete in this genome)]
1. L-Glutamate <=> L-Glutamyl-tRNA(Glu). tRNA(Glu) + L-Glutamate + ATP <=> L-Glutamyl-tRNA(Glu) + Diphosphate + AMP (R05578, EC 6.1.1.17). Catalysed by glutamyl-tRNA synthetase: gltX (QL104_10785).
2. L-Glutamyl-tRNA(Glu) <=> (S)-4-Amino-5-oxopentanoate. L-Glutamyl-tRNA(Glu) + NADPH + H+ <=> (S)-4-Amino-5-oxopentanoate + tRNA(Glu) + NADP+ (R04109, EC 1.2.1.70). Catalysed by glutamyl-tRNA reductase: hemA (QL104_26310).
3. (S)-4-Amino-5-oxopentanoate <=> 5-Aminolevulinate. 5-Aminolevulinate <=> (S)-4-Amino-5-oxopentanoate (R02272, EC 5.4.3.8). Catalysed by glutamate-1-semialdehyde 2,1-aminomutase: QL104_14660, hemL (QL104_27600).
4. 5-Aminolevulinate <=> Porphobilinogen. 2 5-Aminolevulinate <=> Porphobilinogen + 2 H2O (R00036, EC 4.2.1.24). Catalysed by porphobilinogen synthase: hemB (QL104_12115), hemB (QL104_30270).
5. Porphobilinogen <=> Hydroxymethylbilane. 4 Porphobilinogen + H2O <=> Hydroxymethylbilane + 4 Ammonia (R00084, EC 2.5.1.61). Catalysed by hydroxymethylbilane synthase: hemC (QL104_30370).
6. Hydroxymethylbilane <=> Uroporphyrinogen III. Hydroxymethylbilane <=> Uroporphyrinogen III + H2O (R03165, EC 4.2.1.75). Catalysed by uroporphyrinogen-III synthase: QL104_30365.
7. Uroporphyrinogen III <=> Coproporphyrinogen III. Uroporphyrinogen III <=> Coproporphyrinogen III + 4 CO2 (R03197, EC 4.1.1.37). Catalysed by uroporphyrinogen decarboxylase: hemE (QL104_02320).
8. Coproporphyrinogen III <=> Protoporphyrinogen IX. Coproporphyrinogen III + Oxygen <=> Protoporphyrinogen IX + 2 CO2 + 2 H2O (R03220, EC 1.3.3.3). Catalysed by coproporphyrinogen III oxidase: hemF (QL104_00145). Alternatively: Coproporphyrinogen III + 2 S-Adenosyl-L-methionine <=> Protoporphyrinogen IX + 2 CO2 + 2 L-Methionine + 2 5'-Deoxyadenosine (R06895, EC 1.3.98.3). Catalysed by oxygen-independent coproporphyrinogen III oxidase: hemN (QL104_10025), QL104_14250.
9. Protoporphyrinogen IX <=> Protoporphyrin. Protoporphyrinogen IX + 3 Acceptor <=> Protoporphyrin + 3 Reduced acceptor (R12605, EC 1.3.99.-). Catalysed by protoporphyrinogen IX oxidase: hemJ (QL104_28435).
10. Protoporphyrin <=> Heme. Protoporphyrin + Fe2+ <=> Heme + 2 H+ (R00310, EC 4.98.1.1). Catalysed by protoporphyrin/coproporphyrin ferrochelatase: hemH (QL104_26215).

[Histidine biosynthesis, PRPP => histidine (module M00026, complete in this genome)]
1. 5-Phospho-alpha-D-ribose 1-diphosphate <=> 1-(5-Phospho-D-ribosyl)-ATP. 1-(5-Phospho-D-ribosyl)-ATP + Diphosphate <=> ATP + 5-Phospho-alpha-D-ribose 1-diphosphate (R01071, EC 2.4.2.17). Catalysed by ATP phosphoribosyltransferase: hisG (QL104_04690); ATP phosphoribosyltransferase regulatory subunit: QL104_02845.
2. 1-(5-Phospho-D-ribosyl)-ATP <=> Phosphoribosyl-AMP. 1-(5-Phospho-D-ribosyl)-ATP + H2O <=> Phosphoribosyl-AMP + Diphosphate (R04035, EC 3.6.1.31). Catalysed by phosphoribosyl-ATP pyrophosphohydrolase: QL104_02160.
3. Phosphoribosyl-AMP <=> 5-(5-Phospho-D-ribosylaminoformimino)-1-(5-phosphoribosyl)-imidazole-4-carboxamide. Phosphoribosyl-AMP + H2O <=> 5-(5-Phospho-D-ribosylaminoformimino)-1-(5-phosphoribosyl)-imidazole-4-carboxamide (R04037, EC 3.5.4.19). Catalysed by phosphoribosyl-AMP cyclohydrolase: hisI (QL104_02165), hisI (QL104_31310).
4. 5-(5-Phospho-D-ribosylaminoformimino)-1-(5-phosphoribosyl)-imidazole-4-carboxamide <=> N-(5'-Phospho-D-1'-ribulosylformimino)-5-amino-1-(5''-phospho-D-ribosyl)-4-imidazolecarboxamide (R04640, EC 5.3.1.16). Catalysed by phosphoribosylformimino-5-aminoimidazole carboxamide ribotide isomerase: hisA (QL104_01890).
5. N-(5'-Phospho-D-1'-ribulosylformimino)-5-amino-1-(5''-phospho-D-ribosyl)-4-imidazolecarboxamide <=> D-erythro-1-(Imidazol-4-yl)glycerol 3-phosphate. N-(5'-Phospho-D-1'-ribulosylformimino)-5-amino-1-(5''-phospho-D-ribosyl)-4-imidazolecarboxamide + L-Glutamine <=> D-erythro-1-(Imidazol-4-yl)glycerol 3-phosphate + 1-(5'-Phosphoribosyl)-5-amino-4-imidazolecarboxamide + L-Glutamate (R04558, EC 4.3.2.10). Catalysed by imidazole glycerol-phosphate synthase subunit HisF: hisF (QL104_01895); imidazole glycerol-phosphate synthase subunit HisH: hisH (QL104_01880).
6. D-erythro-1-(Imidazol-4-yl)glycerol 3-phosphate <=> 3-(Imidazol-4-yl)-2-oxopropyl phosphate. D-erythro-1-(Imidazol-4-yl)glycerol 3-phosphate <=> 3-(Imidazol-4-yl)-2-oxopropyl phosphate + H2O (R03457, EC 4.2.1.19). Catalysed by imidazoleglycerol-phosphate dehydratase: hisB (QL104_01875).
7. 3-(Imidazol-4-yl)-2-oxopropyl phosphate <=> L-Histidinol phosphate. L-Histidinol phosphate + 2-Oxoglutarate <=> 3-(Imidazol-4-yl)-2-oxopropyl phosphate + L-Glutamate (R03243, EC 2.6.1.9). Catalysed by histidinol-phosphate aminotransferase: hisC (QL104_04700), hisC (QL104_22370), QL104_28680.
8. L-Histidinol phosphate <=> L-Histidinol. L-Histidinol phosphate + H2O <=> L-Histidinol + Orthophosphate (R03013, EC 3.1.3.15). Catalysed by histidinol-phosphatase (PHP family): QL104_14580.
9. L-Histidinol <=> L-Histidinal. L-Histidinol + NAD+ <=> L-Histidinal + NADH + H+ (R03012, EC 1.1.1.23). Catalysed by histidinol dehydrogenase: hisD (QL104_04695).
10. L-Histidinal <=> L-Histidine. L-Histidinal + H2O + NAD+ <=> L-Histidine + NADH + H+ (R01163, EC 1.1.1.23). Catalysed by histidinol dehydrogenase: hisD.

[Lysine biosynthesis, succinyl-DAP pathway, aspartate => lysine (module M00016, complete in this genome)]
1. L-Aspartate <=> 4-Phospho-L-aspartate. ATP + L-Aspartate <=> ADP + 4-Phospho-L-aspartate (R00480, EC 2.7.2.4). Catalysed by aspartate kinase: QL104_23365.
2. 4-Phospho-L-aspartate <=> L-Aspartate 4-semialdehyde. L-Aspartate 4-semialdehyde + Orthophosphate + NADP+ <=> 4-Phospho-L-aspartate + NADPH + H+ (R02291, EC 1.2.1.11). Catalysed by aspartate-semialdehyde dehydrogenase: asd (QL104_10870).
3. L-Aspartate 4-semialdehyde <=> (2S,4S)-4-Hydroxy-2,3,4,5-tetrahydrodipicolinate. L-Aspartate 4-semialdehyde + Pyruvate <=> (2S,4S)-4-Hydroxy-2,3,4,5-tetrahydrodipicolinate + H2O (R10147, EC 4.3.3.7). Catalysed by 4-hydroxy-tetrahydrodipicolinate synthase: QL104_07125, dapA (QL104_07410), dapA (QL104_17090), QL104_25475.
4. (2S,4S)-4-Hydroxy-2,3,4,5-tetrahydrodipicolinate <=> 2,3,4,5-Tetrahydrodipicolinate. 2,3,4,5-Tetrahydrodipicolinate + NAD+ + H2O <=> (2S,4S)-4-Hydroxy-2,3,4,5-tetrahydrodipicolinate + NADH + H+ (R04198, EC 1.17.1.8). Catalysed by 4-hydroxy-tetrahydrodipicolinate reductase: dapB (QL104_04145). Alternatively: 2,3,4,5-Tetrahydrodipicolinate + NADP+ + H2O <=> (2S,4S)-4-Hydroxy-2,3,4,5-tetrahydrodipicolinate + NADPH + H+ (R04199, EC 1.17.1.8). Catalysed by 4-hydroxy-tetrahydrodipicolinate reductase: dapB.
5. 2,3,4,5-Tetrahydrodipicolinate <=> N-Succinyl-2-L-amino-6-oxoheptanedioate. Succinyl-CoA + 2,3,4,5-Tetrahydrodipicolinate + H2O <=> CoA + N-Succinyl-2-L-amino-6-oxoheptanedioate (R04365, EC 2.3.1.117). Catalysed by 2,3,4,5-tetrahydropyridine-2,6-dicarboxylate N-succinyltransferase: dapD (QL104_05815).
6. N-Succinyl-2-L-amino-6-oxoheptanedioate <=> N-Succinyl-LL-2,6-diaminoheptanedioate. N-Succinyl-LL-2,6-diaminoheptanedioate + 2-Oxoglutarate <=> N-Succinyl-2-L-amino-6-oxoheptanedioate + L-Glutamate (R04475, EC 2.6.1.17). Catalysed by acetylornithine/N-succinyldiaminopimelate aminotransferase: QL104_12955, QL104_28745; N-succinyldiaminopimelate aminotransferase: dapC (QL104_05830).
7. N-Succinyl-LL-2,6-diaminoheptanedioate <=> LL-2,6-Diaminoheptanedioate. N-Succinyl-LL-2,6-diaminoheptanedioate + H2O <=> Succinate + LL-2,6-Diaminoheptanedioate (R02734, EC 3.5.1.18). Catalysed by succinyl-diaminopimelate desuccinylase: dapE (QL104_05790).
8. LL-2,6-Diaminoheptanedioate <=> meso-2,6-Diaminoheptanedioate (R02735, EC 5.1.1.7). Catalysed by diaminopimelate epimerase: dapF (QL104_13370), QL104_21035, dapF (QL104_30435).
9. meso-2,6-Diaminoheptanedioate <=> L-Lysine. meso-2,6-Diaminoheptanedioate <=> L-Lysine + CO2 (R00451, EC 4.1.1.20). Catalysed by diaminopimelate decarboxylase: lysA (QL104_12245), lysA (QL104_30430).

[Cobalamin biosynthesis, cobyrinate a,c-diamide => cobalamin (module M00122, complete in this genome)]
1. Cob(II)yrinate a,c diamide <=> Adenosyl cobyrinate a,c diamide. 2 ATP + 2 Cob(II)yrinate a,c diamide + [Reduced NADPH---hemoprotein reductase] <=> 2 Triphosphate + 2 Adenosyl cobyrinate a,c diamide + [Oxidized NADPH---hemoprotein reductase] (R12184, EC 2.5.1.17). Catalysed by cob(I)alamin adenosyltransferase: QL104_24410; cob(I)alamin adenosyltransferase: cobO (QL104_22970).
2. Adenosyl cobyrinate a,c diamide <=> Adenosyl cobyrinate hexaamide. Adenosyl cobyrinate a,c diamide + 4 L-Glutamine + 4 ATP + 4 H2O <=> Adenosyl cobyrinate hexaamide + 4 L-Glutamate + 4 Orthophosphate + 4 ADP (R05225, EC 6.3.5.10). Catalysed by adenosylcobyric acid synthase: QL104_22945.
3. Adenosyl cobyrinate hexaamide <=> Adenosyl cobinamide. ATP + Adenosyl cobyrinate hexaamide + (R)-1-Aminopropan-2-ol <=> ADP + Orthophosphate + Adenosyl cobinamide (R07302, EC 6.3.1.10). Catalysed by cobalamin biosynthesis protein CobC: cobD (QL104_22950); adenosylcobinamide-phosphate synthase: cbiB (QL104_22955).
4. Adenosyl cobinamide <=> Adenosyl cobinamide phosphate. Adenosyl cobinamide + ATP <=> Adenosyl cobinamide phosphate + ADP (R05221, EC 2.7.1.156). Catalysed by adenosylcobinamide kinase / adenosylcobinamide-phosphate guanylyltransferase: cobU (QL104_22940). Alternatively: Adenosyl cobinamide + GTP <=> Adenosyl cobinamide phosphate + GDP (R06558, EC 2.7.1.156). Catalysed by adenosylcobinamide kinase / adenosylcobinamide-phosphate guanylyltransferase: cobU.
* Alternative to steps 3-4: Adenosyl cobyrinate hexaamide <=> Adenosyl cobinamide phosphate. Adenosyl cobyrinate hexaamide + D-1-Aminopropan-2-ol O-phosphate + ATP <=> Adenosyl cobinamide phosphate + ADP + Orthophosphate (R06529, EC 6.3.1.10). Catalysed by cobalamin biosynthesis protein CobC: cobD; adenosylcobinamide-phosphate synthase: cbiB.
5. Adenosyl cobinamide phosphate <=> Adenosine-GDP-cobinamide. Adenosyl cobinamide phosphate + GTP <=> Adenosine-GDP-cobinamide + Diphosphate (R05222, EC 2.7.7.62). Catalysed by adenosylcobinamide kinase / adenosylcobinamide-phosphate guanylyltransferase: cobU.
6. New starting compound: Dimethylbenzimidazole <=> N1-(5-Phospho-alpha-D-ribosyl)-5,6-dimethylbenzimidazole. Nicotinate D-ribonucleotide + Dimethylbenzimidazole <=> Nicotinate + N1-(5-Phospho-alpha-D-ribosyl)-5,6-dimethylbenzimidazole + H+ (R04148, EC 2.4.2.21). Catalysed by nicotinate-nucleotide--dimethylbenzimidazole phosphoribosyltransferase: cobT (QL104_22935).
7. N1-(5-Phospho-alpha-D-ribosyl)-5,6-dimethylbenzimidazole <=> alpha-Ribazole. N1-(5-Phospho-alpha-D-ribosyl)-5,6-dimethylbenzimidazole + H2O <=> alpha-Ribazole + Orthophosphate (R04594, EC 3.1.3.73). Catalysed by alpha-ribazole phosphatase: cobC (QL104_22930).
8. Adenosine-GDP-cobinamide + alpha-Ribazole <=> Cobamide coenzyme. Cobamide coenzyme + GMP <=> Adenosine-GDP-cobinamide + alpha-Ribazole (R05223, EC 2.7.8.26). Catalysed by adenosylcobinamide-GDP ribazoletransferase: QL104_22925.

[Lysine degradation, bacteria, L-lysine => glutarate => succinate/acetyl-CoA (module M00957, complete in this genome)]
1. L-Lysine <=> 5-Aminopentanamide. L-Lysine + Oxygen <=> 5-Aminopentanamide + CO2 + H2O (R00449, EC 1.13.12.2). Catalysed by lysine 2-monooxygenase: QL104_28690.
2. 5-Aminopentanamide <=> 5-Aminopentanoate. 5-Aminopentanamide + H2O <=> 5-Aminopentanoate + Ammonia (R02273, EC 3.5.1.30). Catalysed by 5-aminopentanamidase: QL104_28695.
3. 5-Aminopentanoate <=> 5-Oxopentanoate. 5-Aminopentanoate + 2-Oxoglutarate <=> 5-Oxopentanoate + L-Glutamate (R02274, EC 2.6.1.48). Catalysed by 4-aminobutyrate aminotransferase / (S)-3-amino-2-methylpropionate transaminase / 5-aminovalerate transaminase: QL104_23515, QL104_24945; 5-aminovalerate/4-aminobutyrate aminotransferase: gabT (QL104_01010).
4. 5-Oxopentanoate <=> Glutarate. 5-Oxopentanoate + NAD+ + H2O <=> Glutarate + NADH + H+ (R02401, EC 1.2.1.20). Catalysed by succinate-semialdehyde dehydrogenase / glutarate-semialdehyde dehydrogenase: gabD (QL104_01005), QL104_13345, QL104_13695.
5. Glutarate + 2-Oxoglutarate <=> (S)-2-Hydroxyglutarate + Succinate. Reaction R12216. No gene is listed for this step.
6. (S)-2-Hydroxyglutarate <=> 2-Oxoglutarate. (S)-2-Hydroxyglutarate + Quinone <=> 2-Oxoglutarate + Hydroquinone (R12217, EC 1.1.5.13). Catalysed by (S)-2-hydroxyglutarate dehydrogenase: lhgO (QL104_12790).
7. From the product of step 4: Glutarate <=> Glutaryl-CoA. Glutarate + Succinyl-CoA <=> Glutaryl-CoA + Succinate (R13035, EC 2.8.3.-). Catalysed by glutaryl-CoA transferase: QL104_00630.
8. Glutaryl-CoA <=> Crotonoyl-CoA. Glutaryl-CoA + Electron-transferring flavoprotein <=> Crotonoyl-CoA + Reduced electron-transferring flavoprotein + CO2 (R02488, EC 1.3.8.6). Catalysed by glutaryl-CoA dehydrogenase: QL104_00625.
9. Crotonoyl-CoA <=> (S)-3-Hydroxybutanoyl-CoA. Reaction R03026 (QL104_16140, QL104_09620, fadB), as in step 26 of module M00087.
10. (S)-3-Hydroxybutanoyl-CoA <=> Acetoacetyl-CoA. Reaction R01975 (QL104_09620, fadB), as in step 27 of module M00087.
11. Acetoacetyl-CoA <=> Acetyl-CoA. Reaction R00238 (QL104_03520, QL104_09615, QL104_12255, QL104_14940, QL104_16150, QL104_19275, QL104_26890, fadA, QL104_22465), as in step 28 of module M00087.

[Riboflavin biosynthesis, plants and bacteria, GTP => riboflavin/FMN/FAD (module M00125, complete in this genome)]
1. GTP <=> 2,5-Diamino-6-(5-phospho-D-ribosylamino)pyrimidin-4(3H)-one. GTP + 4 H2O <=> Formate + 2,5-Diamino-6-(5-phospho-D-ribosylamino)pyrimidin-4(3H)-one + 2 Orthophosphate (R00425, EC 3.5.4.25). Catalysed by GTP cyclohydrolase II: ribA (QL104_27930); 3,4-dihydroxy 2-butanone 4-phosphate synthase / GTP cyclohydrolase II: ribBA (QL104_27960).
2. 2,5-Diamino-6-(5-phospho-D-ribosylamino)pyrimidin-4(3H)-one <=> 5-Amino-6-(5'-phosphoribosylamino)uracil. 2,5-Diamino-6-(5-phospho-D-ribosylamino)pyrimidin-4(3H)-one + H2O <=> 5-Amino-6-(5'-phosphoribosylamino)uracil + Ammonia (R03459, EC 3.5.4.26). Catalysed by diaminohydroxyphosphoribosylaminopyrimidine deaminase / 5-amino-6-(5-phosphoribosylamino)uracil reductase: ribD (QL104_27970).
3. 5-Amino-6-(5'-phosphoribosylamino)uracil <=> 5-Amino-6-(5'-phospho-D-ribitylamino)uracil. 5-Amino-6-(5'-phospho-D-ribitylamino)uracil + NADP+ <=> 5-Amino-6-(5'-phosphoribosylamino)uracil + NADPH + H+ (R03458, EC 1.1.1.193). Catalysed by diaminohydroxyphosphoribosylaminopyrimidine deaminase / 5-amino-6-(5-phosphoribosylamino)uracil reductase: ribD.
4. 5-Amino-6-(5'-phospho-D-ribitylamino)uracil <=> 5-Amino-6-(1-D-ribitylamino)uracil. 5-Amino-6-(5'-phospho-D-ribitylamino)uracil + H2O <=> 5-Amino-6-(1-D-ribitylamino)uracil + Orthophosphate (R07280, EC 3.1.3.104). Catalysed by FMN hydrolase / 5-amino-6-(5-phospho-D-ribitylamino)uracil phosphatase: QL104_30450.
5. New starting compound: D-Ribulose 5-phosphate <=> L-3,4-Dihydroxybutan-2-one 4-phosphate. D-Ribulose 5-phosphate <=> L-3,4-Dihydroxybutan-2-one 4-phosphate + Formate (R07281, EC 4.1.99.12). Catalysed by 3,4-dihydroxy 2-butanone 4-phosphate synthase / GTP cyclohydrolase II: ribBA.
6. 5-Amino-6-(1-D-ribitylamino)uracil + L-3,4-Dihydroxybutan-2-one 4-phosphate <=> 6,7-Dimethyl-8-(D-ribityl)lumazine. 5-Amino-6-(1-D-ribitylamino)uracil + L-3,4-Dihydroxybutan-2-one 4-phosphate <=> 6,7-Dimethyl-8-(D-ribityl)lumazine + 2 H2O + Orthophosphate (R04457, EC 2.5.1.78). Catalysed by 6,7-dimethyl-8-ribityllumazine synthase: QL104_23380, ribE (QL104_27955).
7. 6,7-Dimethyl-8-(D-ribityl)lumazine <=> Riboflavin. 2 6,7-Dimethyl-8-(D-ribityl)lumazine <=> Riboflavin + 5-Amino-6-(1-D-ribitylamino)uracil (R00066, EC 2.5.1.9). Catalysed by riboflavin synthase: QL104_27965.
8. Riboflavin <=> FMN. ATP + Riboflavin <=> ADP + FMN (R00549, EC 2.7.1.26). Catalysed by riboflavin kinase / FMN adenylyltransferase: ribF (QL104_27085).
9. FMN <=> FAD. ATP + FMN <=> Diphosphate + FAD (R00161, EC 2.7.7.2). Catalysed by riboflavin kinase / FMN adenylyltransferase: ribF.

[Leucine degradation, leucine => acetoacetate + acetyl-CoA (module M00036, complete in this genome)]
1. L-Leucine <=> 4-Methyl-2-oxopentanoate. L-Leucine + 2-Oxoglutarate <=> 4-Methyl-2-oxopentanoate + L-Glutamate (R01090, EC 2.6.1.42). Catalysed by branched-chain amino acid aminotransferase: QL104_13305.
2. 4-Methyl-2-oxopentanoate + Enzyme N6-(lipoyl)lysine => [Dihydrolipoyllysine-residue (2-methylpropanoyl)transferase] S-(3-methylbutanoyl)dihydrolipoyllysine. 4-Methyl-2-oxopentanoate + Thiamin diphosphate <=> 3-Methyl-1-hydroxybutyl-ThPP + CO2 (R07601, EC 1.2.4.4). Catalysed by 2-oxoisovalerate dehydrogenase E1 component subunit alpha: QL104_13325; 2-oxoisovalerate dehydrogenase E1 component subunit beta: QL104_13320. Then: 3-Methyl-1-hydroxybutyl-ThPP + Enzyme N6-(lipoyl)lysine <=> [Dihydrolipoyllysine-residue (2-methylpropanoyl)transferase] S-(3-methylbutanoyl)dihydrolipoyllysine + Thiamin diphosphate (R07602, EC 1.2.4.4). Catalysed by 2-oxoisovalerate dehydrogenase E1 component subunit alpha: QL104_13325; 2-oxoisovalerate dehydrogenase E1 component subunit beta: QL104_13320.
3. [Dihydrolipoyllysine-residue (2-methylpropanoyl)transferase] S-(3-methylbutanoyl)dihydrolipoyllysine <=> 3-Methylbutanoyl-CoA + Enzyme N6-(dihydrolipoyl)lysine. 3-Methylbutanoyl-CoA + Enzyme N6-(dihydrolipoyl)lysine <=> CoA + [Dihydrolipoyllysine-residue (2-methylpropanoyl)transferase] S-(3-methylbutanoyl)dihydrolipoyllysine (R04097, EC 2.3.1.168). Catalysed by 2-oxoisovalerate dehydrogenase E2 component (dihydrolipoyl transacylase): QL104_13315.
4. Enzyme N6-(dihydrolipoyl)lysine <=> Enzyme N6-(lipoyl)lysine. Reaction R07618 (lpdA), as in step 6 of module M00009.
5. From the product of step 3: 3-Methylbutanoyl-CoA <=> 3-Methylcrotonyl-CoA. 3-Methylbutanoyl-CoA + FAD <=> 3-Methylcrotonyl-CoA + FADH2 (R04095, EC 1.3.8.4, 1.3.8.7). Catalysed by acyl-CoA dehydrogenase: QL104_10005, QL104_17245, QL104_20600; isovaleryl-CoA dehydrogenase: QL104_20625.
6. 3-Methylcrotonyl-CoA <=> 3-Methylglutaconyl-CoA. ATP + 3-Methylcrotonyl-CoA + HCO3- <=> ADP + Orthophosphate + 3-Methylglutaconyl-CoA (R04138, EC 6.4.1.4). Catalysed by 3-methylcrotonyl-CoA carboxylase alpha subunit: QL104_20640; 3-methylcrotonyl-CoA carboxylase beta subunit: QL104_20630.
7. 3-Methylglutaconyl-CoA <=> (S)-3-Hydroxy-3-methylglutaryl-CoA. (S)-3-Hydroxy-3-methylglutaryl-CoA <=> 3-Methylglutaconyl-CoA + H2O (R02085, EC 4.2.1.18). Catalysed by methylglutaconyl-CoA hydratase: QL104_20635.
8. (S)-3-Hydroxy-3-methylglutaryl-CoA <=> Acetoacetate. (S)-3-Hydroxy-3-methylglutaryl-CoA <=> Acetyl-CoA + Acetoacetate (R01360, EC 4.1.3.4). Catalysed by hydroxymethylglutaryl-CoA lyase: QL104_20615.

[Ubiquinone biosynthesis, prokaryotes, chorismate (+ polyprenyl-PP) => ubiquinol (module M00117, complete in this genome)]
1. Chorismate <=> 4-Hydroxybenzoate. 4-Hydroxybenzoate + Pyruvate <=> Chorismate (R01302, EC 4.1.3.40). Catalysed by chorismate lyase: QL104_30890.
2. 4-Hydroxybenzoate + all-trans-Polyprenyl diphosphate <=> 4-Hydroxy-3-polyprenylbenzoate. all-trans-Polyprenyl diphosphate + 4-Hydroxybenzoate <=> 4-Hydroxy-3-polyprenylbenzoate + Diphosphate (R05000, EC 2.5.1.39). Catalysed by 4-hydroxybenzoate polyprenyltransferase: ubiA (QL104_00180), ubiA (QL104_30895).
3. 4-Hydroxy-3-polyprenylbenzoate <=> 2-Polyprenylphenol. 2-Polyprenylphenol + CO2 <=> 4-Hydroxy-3-polyprenylbenzoate (R04985, EC 4.1.1.98). Catalysed by 4-hydroxy-3-polyprenylbenzoate decarboxylase: ubiD (QL104_30245); flavin prenyltransferase: ubiX (QL104_27785).
4. 2-Polyprenylphenol <=> 2-Polyprenyl-6-hydroxyphenol. 2-Polyprenylphenol + NADPH + H+ + Oxygen <=> 2-Polyprenyl-6-hydroxyphenol + NADP+ + H2O (R08768, EC 1.14.13.240). Catalysed by 2-polyprenylphenol 6-hydroxylase: QL104_30155.
5. 2-Polyprenyl-6-hydroxyphenol <=> 2-Polyprenyl-6-methoxyphenol. 2-Polyprenyl-6-hydroxyphenol + S-Adenosyl-L-methionine <=> 2-Polyprenyl-6-methoxyphenol + S-Adenosyl-L-homocysteine (R08769, EC 2.1.1.222). Catalysed by 2-polyprenyl-6-hydroxyphenyl methylase / 3-demethylubiquinone-9 3-methyltransferase: ubiG (QL104_22400).
6. 2-Polyprenyl-6-methoxyphenol <=> 2-Methoxy-6-all-trans-polyprenyl-1,4-benzoquinol. 2-Polyprenyl-6-methoxyphenol + Oxygen <=> 2-Methoxy-6-all-trans-polyprenyl-1,4-benzoquinol + H2O (R12658, EC 1.14.13.-). Catalysed by 2-octaprenyl-6-methoxyphenol hydroxylase: ubiH (QL104_30165).
7. 2-Methoxy-6-all-trans-polyprenyl-1,4-benzoquinol <=> 5-Methoxy-2-methyl-3-(all-trans-polyprenyl)benzene-1,4-diol. S-Adenosyl-L-methionine + 2-Methoxy-6-all-trans-polyprenyl-1,4-benzoquinol <=> S-Adenosyl-L-homocysteine + 5-Methoxy-2-methyl-3-(all-trans-polyprenyl)benzene-1,4-diol (R09737, EC 2.1.1.201). Catalysed by demethylmenaquinone methyltransferase / 2-methoxy-6-polyprenyl-1,4-benzoquinol methylase: ubiE (QL104_02180).
8. 5-Methoxy-2-methyl-3-(all-trans-polyprenyl)benzene-1,4-diol <=> 3-Demethylubiquinol. 5-Methoxy-2-methyl-3-(all-trans-polyprenyl)benzene-1,4-diol + Reduced acceptor + Oxygen <=> 3-Demethylubiquinol + Acceptor + H2O (R12067, EC 1.14.99.60). Catalysed by 3-demethoxyubiquinol 3-hydroxylase: coq7 (QL104_28460).
9. 3-Demethylubiquinol <=> Ubiquinol. S-Adenosyl-L-methionine + 3-Demethylubiquinol <=> S-Adenosyl-L-homocysteine + Ubiquinol (R12657, EC 2.1.1.64). Catalysed by 2-polyprenyl-6-hydroxyphenyl methylase / 3-demethylubiquinone-9 3-methyltransferase: ubiG.

[C5 isoprenoid biosynthesis, non-mevalonate pathway (module M00096, complete in this genome)]
1. D-Glyceraldehyde 3-phosphate + Pyruvate <=> 1-Deoxy-D-xylulose 5-phosphate. Pyruvate + D-Glyceraldehyde 3-phosphate <=> 1-Deoxy-D-xylulose 5-phosphate + CO2 (R05636, EC 2.2.1.7). Catalysed by 1-deoxy-D-xylulose-5-phosphate synthase: dxs (QL104_27910).
2. 1-Deoxy-D-xylulose 5-phosphate <=> 2-C-Methyl-D-erythritol 4-phosphate. 2-C-Methyl-D-erythritol 4-phosphate + NADP+ <=> 1-Deoxy-D-xylulose 5-phosphate + NADPH + H+ (R05688, EC 1.1.1.267). Catalysed by 1-deoxy-D-xylulose-5-phosphate reductoisomerase: ispC (QL104_05875).
3. 2-C-Methyl-D-erythritol 4-phosphate <=> 4-(Cytidine 5'-diphospho)-2-C-methyl-D-erythritol. 2-C-Methyl-D-erythritol 4-phosphate + CTP <=> 4-(Cytidine 5'-diphospho)-2-C-methyl-D-erythritol + Diphosphate (R05633, EC 2.7.7.60). Catalysed by 2-C-methyl-D-erythritol 4-phosphate cytidylyltransferase: ispD (QL104_05955).
4. 4-(Cytidine 5'-diphospho)-2-C-methyl-D-erythritol <=> 2-Phospho-4-(cytidine 5'-diphospho)-2-C-methyl-D-erythritol. 4-(Cytidine 5'-diphospho)-2-C-methyl-D-erythritol + ATP <=> 2-Phospho-4-(cytidine 5'-diphospho)-2-C-methyl-D-erythritol + ADP (R05634, EC 2.7.1.148). Catalysed by 4-diphosphocytidyl-2-C-methyl-D-erythritol kinase: ispE (QL104_26325).
5. 2-Phospho-4-(cytidine 5'-diphospho)-2-C-methyl-D-erythritol <=> 2-C-Methyl-D-erythritol 2,4-cyclodiphosphate. 2-Phospho-4-(cytidine 5'-diphospho)-2-C-methyl-D-erythritol <=> 2-C-Methyl-D-erythritol 2,4-cyclodiphosphate + CMP (R05637, EC 4.6.1.12). Catalysed by 2-C-methyl-D-erythritol 2,4-cyclodiphosphate synthase: ispF (QL104_05975).
6. 2-C-Methyl-D-erythritol 2,4-cyclodiphosphate <=> 1-Hydroxy-2-methyl-2-butenyl 4-diphosphate. 2-C-Methyl-D-erythritol 2,4-cyclodiphosphate + 2 Reduced ferredoxin <=> 1-Hydroxy-2-methyl-2-butenyl 4-diphosphate + H2O + 2 Oxidized ferredoxin (R08689, EC 1.17.7.1). Catalysed by (E)-4-hydroxy-3-methylbut-2-enyl-diphosphate synthase: ispG (QL104_25350). Alternatively: 1-Hydroxy-2-methyl-2-butenyl 4-diphosphate + H2O + Oxidized flavodoxin <=> 2-C-Methyl-D-erythritol 2,4-cyclodiphosphate + Reduced flavodoxin (R10859, EC 1.17.7.3). Catalysed by (E)-4-hydroxy-3-methylbut-2-enyl-diphosphate synthase: ispG.
7. 1-Hydroxy-2-methyl-2-butenyl 4-diphosphate <=> Isopentenyl diphosphate. 1-Hydroxy-2-methyl-2-butenyl 4-diphosphate + 2 Reduced ferredoxin + 2 H+ <=> Isopentenyl diphosphate + 2 Oxidized ferredoxin + H2O (R05884, EC 1.17.7.4). Catalysed by 4-hydroxy-3-methylbut-2-en-1-yl diphosphate reductase: ispH (QL104_27065).
8. Isopentenyl diphosphate <=> Dimethylallyl diphosphate (R01123, EC 5.3.3.2). Catalysed by isopentenyl-diphosphate Delta-isomerase: idi (QL104_15745).

[Methylcitrate cycle (module M00982, complete in this genome)]
1. Oxaloacetate + Propanoyl-CoA <=> 2-Methylcitrate. 2-Methylcitrate + CoA <=> Propanoyl-CoA + Oxaloacetate + H2O (R00931, EC 2.3.3.5). Catalysed by 2-methylcitrate synthase: prpC.
2. 2-Methylcitrate <=> 2-Methyl-trans-aconitate. 2-Methylcitrate <=> 2-Methyl-trans-aconitate + H2O (R11263, EC 4.2.1.117). Catalysed by 2-methylcitrate dehydratase (2-methyl-trans-aconitate forming): acnD (QL104_09770).
